Path2Models BMID000000140442: Glycine, serine and threonine metabolism
Organism: Bifidobacterium bifidum (strain S17)
27 reactions and 45 genes.
The model assigns no subsystems; reactions are grouped by the KEGG pathway of their KEGG reaction, so a group may be only a fragment of its pathway. Arrows are two-way because the pipeline did not curate directions.

- H2O + L-cystathionine dizwitterion <=> homocysteine zwitterion + L-serine in the intracellular. L-serine hydro-lyase (adding homocysteine; L-cystathionine-forming) (EC 4.2.1.22), encoded by BBIF_1302 or MetaCyc_GH1R_1339_MONOMER or MetaCyc_GH1R_1363_MONOMER.
- homocysteine zwitterion + betaine <=> N,N-dimethylglycine zwitterion + L-methionine zwitterion in the intracellular. Trimethylaminoacetate:L-homosysteine S-methyltransferase (EC 2.1.1.5), encoded by BBIF_0889.
- H2O + O-phospho-L-serine <=> L-serine + phosphate in the intracellular. O-phospho-L-serine phosphohydrolase (EC 3.1.3.2, 3.1.3.26, 3.1.3.3, 3.1.3.8), encoded by BBIF_0653 or MetaCyc_GH1R_673_MONOMER.
- NH4(+) + pyruvate <=> L-serine in the intracellular. L-serine ammonia-lyase (EC 4.2.1.13, 4.3.1.15, 4.3.1.17, 4.3.1.19), encoded by BBIF_0747 or BBIF_1749 or MetaCyc_GH1R_768_MONOMER.
- H2O + D-glyceraldehyde 3-phosphate + L-tryptophan zwitterion <=> L-serine + (1S,2R)-1-C-(indol-3-yl)glycerol 3-phosphate(2-) in the intracellular. L-serine hydro-lyase [adding 1-C-(indol-3-yl)glycerol 3-phosphate; L-tryptophan and glyceraldehyde-3-phosphate-forming] (EC 4.2.1.20), encoded by BBIF_0946 or BBIF_0947.
- H2O + L-cysteine zwitterion <=> H(+) + L-serine + hydrogen sulfide in the intracellular. L-serine hydro-lyase (adding hydrogen sulfide, L-cysteine-forming) (EC 4.2.1.22, 4.4.1.1), encoded by BBIF_1302.
- L-serine + glyoxylate <=> glycine + 3-hydroxypyruvate in the intracellular. L-Serine:glyoxylate aminotransferase (EC 2.6.1.45), no gene assigned.
- glycine + acetaldehyde <=> L-allothreonine zwitterion in the intracellular. L-Allothreonine acetaldehyde-lyase (EC 4.1.2.48, 4.1.2.49, 4.1.2.5), encoded by BBIF_1255.
- glycine + acetaldehyde <=> L-threonine zwitterion in the intracellular. L-threonine acetaldehyde-lyase (glycine-forming) (EC 4.1.2.48, 4.1.2.5), encoded by BBIF_1255 or MetaCyc_GH1R_1291_MONOMER.
- NH4(+) + 2-oxobutanoate <=> L-threonine zwitterion in the intracellular. L-threonine ammonia-lyase (2-oxobutanoate-forming) (EC 4.3.1.19), encoded by BBIF_1749 or MetaCyc_GH1R_768_MONOMER or MetaCyc_GH1R_1810_MONOMER.
- O-phosphonato-L-homoserine(2-) + H2O <=> L-threonine zwitterion + phosphate in the intracellular. O-phospho-L-homoserine phosphate-lyase (adding water;L-threonine-forming) (EC 4.2.3.1, 4.2.99.2), encoded by BBIF_1069 or MetaCyc_GH1R_1102_MONOMER.
- 2 H(+) + NADH(2-) + L-2-amino-3-oxobutanoate <=> L-threonine zwitterion + NAD(+) in the intracellular. L-threonine:NAD+ oxidoreductase (EC 1.1.1.103), encoded by MetaCyc_GH1R_925_MONOMER.
- H(+) + NADH(2-) + 3-phospho-hydroxypyruvate <=> 3-phospho-D-glycerate + NAD(+) in the intracellular. 3-Phospho-D-glycerate:NAD+ 2-oxidoreductase (EC 1.1.1.95), encoded by BBIF_0569 or MetaCyc_GH1R_589_MONOMER.
- 3-phospho-D-glycerate <=> 2-phospho-D-glycerate in the intracellular. 2-Phospho-D-glycerate 2,3-phosphomutase (EC 5.4.2.1, 5.4.2.4), encoded by BBIF_0829 or BBIF_1032 or BBIF_1062 or BBIF_1433 or BBIF_1743 or MetaCyc_GH1R_229_MONOMER or MetaCyc_GH1R_852_MONOMER or MetaCyc_GH1R_1063_MONOMER or MetaCyc_GH1R_1094_MONOMER or MetaCyc_GH1R_1477_MONOMER or MetaCyc_GH1R_1798_MONOMER.
- H(+) + 2-phospho-D-glycerate + ADP <=> D-glycerate + ATP in the intracellular. ATP:(R)-glycerate 2-phosphotransferase (EC 2.7.1.165, 2.7.1.31), encoded by MetaCyc_GH1R_1366_MONOMER.
- H(+) + 3-phospho-D-glycerate + ADP <=> D-glycerate + ATP in the intracellular. ATP:(R)-glycerate 3-phosphotransferase (EC 2.7.1.31), encoded by BBIF_1326 or MetaCyc_GH1R_1366_MONOMER.
- H(+) + 3-hydroxypyruvate + NADPH <=> D-glycerate + NADP(+) in the intracellular. D-Glycerate:NADP+ 2-oxidoreductase (EC 1.1.1.79, 1.1.1.81, 1.1.1.92), no gene assigned.
- H(+) + 4-phosphonato-L-aspartic acid(2-) + NADPH <=> L-aspartate 4-semialdehyde + NADP(+) + phosphate in the intracellular. L-Aspartate-4-semialdehyde:NADP+ oxidoreductase (phosphorylating) (EC 1.2.1.11), encoded by BBIF_1690 or MetaCyc_GH1R_1744_MONOMER.
- H(+) + NADH(2-) + L-aspartate 4-semialdehyde <=> L-homoserine zwitterion + NAD(+) in the intracellular. L-Homoserine:NAD+ oxidoreductase (EC 1.1.1.3), encoded by BBIF_0263.
- H(+) + O-phosphonato-L-homoserine(2-) + ADP <=> ATP + L-homoserine zwitterion in the intracellular. ATP:L-homoserine O-phosphotransferase (EC 2.7.1.39), encoded by BBIF_0264 or MetaCyc_GH1R_274_MONOMER.
- H(+) + L-aspartate 4-semialdehyde + NADPH <=> L-homoserine zwitterion + NADP(+) in the intracellular. L-homoserine:NADP+ oxidoreductase (EC 1.1.1.3), encoded by BBIF_0263 or MetaCyc_GH1R_273_MONOMER.
- H(+) + NADH(2-) + lipoylprotein <=> dihydrolipoylprotein + NAD(+) in the intracellular. dihydrolipoylprotein:NAD+ oxidoreductase (EC 1.8.1.4), encoded by BBIF_0721.
- (6R)-5,10-methylenetetrahydrofolate + H2O + glycine <=> L-serine + (6S)-5,6,7,8-tetrahydrofolate in the intracellular. 5,10-Methylenetetrahydrofolate:glycine hydroxymethyltransferase (EC 2.1.2.1), no gene assigned.
- ATP + L-aspartate(1-) <=> 4-phosphonato-L-aspartic acid(2-) + ADP in the intracellular. ATP:L-aspartate 4-phosphotransferase (EC 2.7.2.4), encoded by BBIF_1692 or BBIF_1693 or MetaCyc_GH1R_1746_MONOMER or MetaCyc_GH1R_1747_MONOMER.
- 2-oxoglutarate + O-phospho-L-serine <=> 3-phospho-hydroxypyruvate + L-glutamate in the intracellular. 3-Phosphoserine:2-oxoglutarate aminotransferase (EC 2.6.1.52), encoded by BBIF_1428 or MetaCyc_GH1R_1472_MONOMER.
- H2O + L-cystathionine dizwitterion <=> NH4(+) + 2-oxobutanoate + L-cysteine zwitterion in the intracellular. L-cystathionine cysteine-lyase (deaminating; 2-oxobutanoate-forming) (EC 4.4.1.1), encoded by MetaCyc_GH1R_1339_MONOMER.
- NH4(+) + hydrogen peroxide + methylglyoxal <=> ammonioacetone + H2O + dioxygen in the intracellular. aminoacetone:oxygen oxidoreductase(deaminating) (EC 1.4.3.21, 1.4.3.4), no gene assigned.